Path2Models BMID000000141945: Streptomycin biosynthesis
Organism: Waddlia chondrophila (strain ATCC VR-1470 / WSU 86-1044)
6 reactions and 5 genes.
The model assigns no subsystems; reactions are grouped by the KEGG pathway of their KEGG reaction, so a group may be only a fragment of its pathway. Arrows are two-way because the pipeline did not curate directions.

1. ATP:D-glucose 6-phosphotransferase, EC 2.7.1.1, 2.7.1.2
   H(+) + beta-D-glucose 6-phosphate(2-) + ADP <=> ATP + D-glucopyranose  (intracellular)
   Genes: wcw_0762

2. 1D-myo-Inositol 3-phosphate phosphohydrolase, EC 3.1.3.25
   H2O + 1D-myo-inositol 3-phosphate(2-) <=> myo-inositol + phosphate  (intracellular)
   Genes: wcw_1759

3. dTDP-4-dehydro-6-deoxy-D-glucose 3,5-epimerase, EC 5.1.3.13
   dTDP-4-dehydro-6-deoxy-L-mannose(2-) <=> dTDP-4-dehydro-6-deoxy-alpha-D-glucose  (intracellular)
   Genes: wcw_0068 or MetaCyc_GHGA_68_MONOMER

4. dTDPglucose 4,6-hydro-lyase, EC 4.2.1.46
   H2O + dTDP-4-dehydro-6-deoxy-alpha-D-glucose <=> dTDP-alpha-D-glucose  (intracellular)
   Genes: MetaCyc_GHGA_69_MONOMER

5. dTTP:alpha-D-glucose-1-phosphate thymidylyltransferase, EC 2.7.7.24, 2.7.7.33
   H(+) + diphosphate(3-) + dTDP-alpha-D-glucose <=> H(+) + dTTP(3-) + alpha-D-glucose 1-phosphate(2-)  (intracellular)

6. dTDP-6-deoxy-L-talose:NADP+ 4-oxidoreductase, EC 1.1.1.133, 1.1.1.134
   H(+) + dTDP-4-dehydro-6-deoxy-L-mannose(2-) + NADPH <=> NADP(+) + dTDP-6-deoxy-beta-L-mannose  (intracellular)

Genes: wcw_0762, wcw_1759, wcw_0068, MetaCyc_GHGA_68_MONOMER, MetaCyc_GHGA_69_MONOMER